Bacillus anthracis str. Ames SEED model (ModelSEED/ProjectNotebooks): Tryptophan synthesis
Organism: Bacillus anthracis str. Ames
9 reactions and 8 genes.

1. Chorismate pyruvate-lyase (amino-accepting) (rxn00727), EC 4.1.3.27
   L-Glutamine + Chorismate → Pyruvate + L-Glutamate + H+ + Anthranilate  (cytosol)
   Genes: peg.1148 and peg.1149

2. N-(5-Phospho-D-ribosyl)anthranilate:pyrophosphate (rxn00791), EC 2.4.2.18
   Anthranilate + PRPP → PPi + N-5-phosphoribosyl-anthranilate  (cytosol)
   Genes: peg.1150

3. N-(5-Phospho-beta-D-ribosyl)anthranilate ketol-isomerase (rxn02508), EC 5.3.1.24
   N-5-phosphoribosyl-anthranilate ⇌ 1-(2-carboxyphenylamino)-1-deoxyribulose 5-phosphate  (cytosol)
   Genes: peg.1152

4. 1-(2-Carboxyphenylamino)-1-deoxy-D-ribulose-5-phosphate (rxn02507), EC 4.1.1.48
   H+ + 1-(2-carboxyphenylamino)-1-deoxyribulose 5-phosphate → H2O + CO2 + Indoleglycerol phosphate  (cytosol)
   Genes: peg.1151

5. (1S,2R)-1-C-(indol-3-yl)glycerol 3-phosphate (rxn01682), EC 4.1.2.8
   Indoleglycerol phosphate ⇌ Glyceraldehyde3-phosphate + indol  (cytosol)
   Genes: peg.1153 and peg.1154

6. L-Serine hydro-lyase (adding indoleglycerol-phosphate) (rxn01964), EC 4.2.1.20
   L-Serine + Indoleglycerol phosphate ⇌ H2O + L-Tryptophan + Glyceraldehyde3-phosphate  (cytosol)
   Genes: peg.1153 and peg.1154

7. L-Serine hydro-lyase (adding indoleglycerol-phosphate) (rxn00474), EC 4.2.1.20
   L-Serine + indol ⇌ H2O + L-Tryptophan  (cytosol)
   Genes: peg.1153 and peg.1154

8. N-(5'-Phospho-D-ribosylformimino)-5-amino-1- (rxn03175), EC 5.3.1.16
   phosphoribosylformiminoaicar-phosphate ⇌ phosphoribulosylformimino-AICAR-phosphate  (cytosol)
   Genes: peg.1314

9. Chorismate pyruvate-lyase (amino-accepting) (rxn00726), EC 4.1.3.27
   NH3 + Chorismate → H2O + Pyruvate + H+ + Anthranilate  (cytosol)
   Genes: peg.1148 and peg.1149

Genes: peg.1148, peg.1149, peg.1314, peg.1153, peg.1154, peg.1152, peg.1151, peg.1150